AU3 (SystemsBioinformatics/pub-data): map01100 (part 4 of 4)
Organism: Lactiplantibacillus plantarum WCFS1
700 reactions and 526 genes.

reaction | equation | compartment | EC | gene rule | PMID
Pyridoxal 5-phosphate phosphatase | Pyridoxal 5'-phosphate + H2O → Phosphate + Pyridoxal | cytosol | 3.1.3.74 | (lp_1723) or (lp_0026) or (lp_2601) or (lp_3537) or (lp_0475) or (lp_2759) or (lp_0805) or (lp_0397) or (lp_3237) or (lp_2235) or (lp_2787) | -
Nad(p)h biliverdin reductase | NADPH + H+ + Biliverdin cytosol → Bilirubin cytosol + NADP+ | cytosol | 1.3.1.24 | (lp_3606) or (lp_3605) or (lp_3612) or (lp_3608) | -
5'-nucleotidase (GMP) | GMP C10H12N5O8P + H2O → Guanosine + Phosphate | periplasm | 3.1.3.5 | (lp_3400) or (lp_2237) | -
2-dehydropantoate 2-reductase | 2-Dehydropantoate + NADPH + H+ → (R)-Pantoate + NADP+ | cytosol | 1.1.1.169 | (lp_2532) or (lp_2788) | -
6,7-dihydropteridine reductase | H+ + 6,7-Dihydrobiopterin + NADH → NAD+ + Tetrahydrobiopterin | cytosol | 1.5.1.34 | (lp_0062) or (lp_2968) | -
Maltodextrin glucosidase (maltotriose) | Maltotriose C18H32O16 + H2O → D-Glucose + Maltose C12H22O11 | cytosol | 3.2.1.20 | (lp_0025) or (lp_2757) or (lp_3534) or (lp_0263) | -
Maltose trehalose isomerase | Trehalose ⇌ Maltose C12H22O11 | cytosol | 5.4.99.16 | (lp_0174) or (lp_0189) or (lp_3627) or (lp_0193) or (lp_3220) or (lp_3641) or (lp_0263) | -
Enoyl-[acyl-carrier-protein] reductase (NADPH) (n-C18:1) | H+ + Trans-3-cis-11-vacceoyl-[acyl-carrier protein] + NADPH → Cis-octadec-11-enoyl-[acyl-carrier protein] (n-C18:1) + NADP+ | cytosol | 1.3.1.10 | lp_1681 | -
1-octadec-7-enoyl-sn-glycerol 3-phosphate O-acyltransferase (n-C18:1) | 1-octadec-11-enoyl-sn-glycerol 3-phosphate + Cis-octadec-11-enoyl-[acyl-carrier protein] (n-C18:1) → Acyl carrier protein + 1,2-dioctadec-11-enoyl-sn-glycerol 3-phosphate | cytosol | 2.3.1.51 | lp_2060 | -
Glycerol-3-phosphate acyltransferase (C18:1) | Cis-octadec-11-enoyl-[acyl-carrier protein] (n-C18:1) + Glycerol 3-phosphate → Acyl carrier protein + 1-octadec-11-enoyl-sn-glycerol 3-phosphate | cytosol | 2.3.1.15 | (lp_1842) or (lp_1628) | -
Enoyl-[acyl-carrier-protein] reductase (NADH) (n-C18:1) | NADH + Trans-3-cis-11-vacceoyl-[acyl-carrier protein] + H+ → NAD+ + Cis-octadec-11-enoyl-[acyl-carrier protein] (n-C18:1) | cytosol | 1.3.1.9 | (lp_1681) or (lp_0912) | -
5'-nucleotidase (IMP) | IMP C10H11N4O8P + H2O → Phosphate + Inosine | periplasm | 3.1.3.5, 3.1.3.99 | (lp_3400) or (lp_2237) | -
2-oxopent-4-enoate hydratase | H2O + 2-Oxopent-4-enoate → 4-Hydroxy-2-oxopentanoate | cytosol | 4.2.1.80 | lp_3666 | -
N4 AcetylaminobutanalNAD oxidoreductase | NAD+ + N4 Acetylaminobutanal C6H11NO2 + H2O → 4 Acetamidobutanoate C6H10NO3 + 2 H+ + NADH | cytosol | 1.2.1.3 | lp_0047 | -
2-dehydro-D-gluconate reductase (NADPH) | 2-Dehydro-D-gluconate + NADPH + H+ → NADP+ + D-Gluconate | cytosol | 1.1.1.215 | lp_0785 | -
Gluconokinase | ATP C10H12N5O13P3 + D-Gluconate → 6-Phospho-D-gluconate + ADP C10H12N5O10P2 + H+ | cytosol | 2.7.1.12 | lp_1250 | -
GTP cyclohydrolase I | H2O + GTP C10H12N5O14P3 → 2-Amino-4-hydroxy-6-(erythro-1,2,3-trihydroxypropyl)dihydropteridine triphosphate + H+ + Formate | cytosol | 3.5.4.16 | lp_3297 | -
6-carboxy-5,6,7,8-tetrahydropterin synthase | 2-Amino-4-hydroxy-6-(erythro-1,2,3-trihydroxypropyl)dihydropteridine triphosphate + H2O → Inorganic triphosphate + H+ + Acetaldehyde + 6-carboxy-5,6,7,8-tetrahydropterin | cytosol | 4.1.2.50 | lp_0052 | -
Adenylate kinase (Inorganic triphosphate) | AMP C10H12N5O7P + Inorganic triphosphate ⇌ Diphosphate + ADP C10H12N5O10P2 | cytosol | 2.7.4.3 | lp_1058 | -
6-pyruvoyltetrahydropterin synthase | 2-Amino-4-hydroxy-6-(erythro-1,2,3-trihydroxypropyl)dihydropteridine triphosphate → Inorganic triphosphate + 6-Pyruvoyl-5,6,7,8-tetrahydropterin | cytosol | 4.2.3.12 | lp_2321 | -
Sepiapterin reductase | 2 NADPH + 6-Pyruvoyl-5,6,7,8-tetrahydropterin + 2 H+ → Tetrahydrobiopterin + 2 NADP+ | cytosol | 1.1.1.153 | lp_2826 | -
Ribonucleoside-diphosphate reductase (GDP) | Reduced thioredoxin + GDP C10H12N5O11P2 → DGDP C10H12N5O10P2 + H2O + Oxidized thioredoxin | cytosol | 1.17.4.1 | (lp_0693 and lp_0692) or (lp_2270) | -
Nucleoside-diphosphate kinase (ATP:dGDP) | DGDP C10H12N5O10P2 + ATP C10H12N5O13P3 ⇌ ADP C10H12N5O10P2 + DGTP C10H12N5O13P3 | cytosol | 2.7.4.6 | (lp_1058) or (lp_0242) | -
Deoxyguanylate kinase (dGMP:ATP) | ATP C10H12N5O13P3 + DGMP C10H12N5O7P ⇌ ADP C10H12N5O10P2 + DGDP C10H12N5O10P2 | cytosol | 2.7.4.12, 2.7.4.13, 2.7.4.8 | lp_1612 | -
Ribonucleoside-diphosphate reductase (ADP) | ADP C10H12N5O10P2 + Reduced thioredoxin → DADP C10H12N5O9P2 + Oxidized thioredoxin + H2O | cytosol | 1.17.4.1 | (lp_0693 and lp_0692) or (lp_2270) | -
2,5-diketo-D-gluconate reductase (NADPH) | H+ + NADPH + 2,5-diketo-D-gluconate → NADP+ + 5-Dehydro-D-gluconate | cytosol | 1.1.1, 1.1.1.215 | lp_0785 | -
Gamma-glutamyl-gamma-aminobutyric acid hydrolase | H2O + Gamma-glutamyl-gamma aminobutyric acid → L-Glutamate + 4-Aminobutanoate | cytosol | 3.5.1.94 | lp_0117 | -
Sulfate adenyltransferase | H2O + ATP C10H12N5O13P3 + Sulfate + GTP C10H12N5O14P3 → Phosphate + GDP C10H12N5O11P2 + Diphosphate + Adenosine 5'-phosphosulfate | cytosol | 2.7.7.4 | lp_2119 | -
Adenylyl-sulfate kinase | ATP C10H12N5O13P3 + Adenosine 5'-phosphosulfate → ADP C10H12N5O10P2 + H+ + 3'-Phosphoadenylyl sulfate | cytosol | 2.7.1.25 | (lp_2107) or (lp_1198) or (lp_1379) | -
3'-Phospho-5'-adenylyl sulfate 3'-phosphohydrolase | H2O + 3'-Phosphoadenylyl sulfate → Phosphate + Adenosine 5'-phosphosulfate | cytosol | 3.1.3.7 | lp_2147 | -
Phosphoadenylyl-sulfate reductase (thioredoxin) | 3'-Phosphoadenylyl sulfate + Reduced thioredoxin → Oxidized thioredoxin + Sulfite + Adenosine 3',5'-bisphosphate + 2 H+ | cytosol | 1.8.4.8 | lp_2270 | -
3',5'-bisphosphate nucleotidase | H2O + Adenosine 3',5'-bisphosphate → AMP C10H12N5O7P + Phosphate | cytosol | 3.1.3.7, 3.1.3.97 | lp_2147 | -
Sulfite reductase (NADPH2) | Sulfite + 5 H+ + 3 NADPH → 3 H2O + 3 NADP+ + Hydrogen sulfide | cytosol | 1.8.1.2 | (lp_1477) or (lp_2794) | -
D-glycero-D-manno-hepose 1-phosphate adenyltransferase | ATP C10H12N5O13P3 + H+ + D-Glycero-D-manno-heptose 1-phosphate → ADP-D-glycero-D-manno-heptose + Diphosphate | cytosol | 2.7.7.70 | (lp_1248) or (lp_0267) | -
ADP-D-glycero-D-manno-heptose epimerase | ADP-D-glycero-D-manno-heptose → ADP-L-glycero-D-manno-heptose | cytosol | 5.1.3.20 | (lp_2105) or (lp_1200) | -
Heptosyltransferase IV (LPS core synthesis) | Glucosyl-glucosyl-galactosyl-glucosyl-inner core oligosaccharide lipid A + ADP-L-glycero-D-manno-heptose → H+ + Core oligosaccharide lipid A + ADP C10H12N5O10P2 | cytosol | 2.4.1.56 | (lp_1275) or (lp_1206) or (lp_1183) | -
5'-nucleotidase (dGMP) | H2O + DGMP C10H12N5O7P → Deoxyguanosine + Phosphate | periplasm | 3.1.3.5, 3.1.3.89 | (lp_3400) or (lp_2237) | -
N-acetylglucosamine kinase | N-Acetyl-D-glucosamine + ATP C10H12N5O13P3 → ADP C10H12N5O10P2 + H+ + N-Acetyl-D-glucosamine 6-phosphate | cytosol | 2.7.1.59 | (lp_0441) or (lp_3630) or (lp_2595) or (lp_2965) or (lp_3567) | -
2-succinyl-6-hydroxy-2,4-cyclohexadiene 1-carboxylate synthase | 2-succinyl-5-enolpyruvyl-6-hydroxy-3-cyclohexene-1-carboxylate → 2-Succinyl-6-hydroxy-2,4-cyclohexadiene-1-carboxylate + Pyruvate | cytosol | 4.2.99.20 | lp_0122 | -
4-hydroxybenzaldehyde dehydrogenase | 4-Hydroxybenzaldehyde + NAD+ + H2O ⇌ 2 H+ + NADH + 4-Hydroxybenzoate | cytosol | 1.2.1.28, 1.2.1.64 | lp_3092 | -
4-hydroxybenzoate--coenzyme A ligase | ATP C10H12N5O13P3 + 4-Hydroxybenzoate + CoA → 4 hydroxybenoyl CoA C28H36N7O18P3S + AMP C10H12N5O7P + Diphosphate | cytosol | 6.2.1.27 | (lp_0578) or (lp_0581) or (lp_2019) | -
5'-nucleotidase (dGMP) | DGMP C10H12N5O7P + H2O → Deoxyguanosine + Phosphate | cytosol | 3.1.3.5, 3.1.3.89 | (lp_3400) or (lp_0771) | -
5'-nucleotidase (AMP) | AMP C10H12N5O7P + H2O → Phosphate + Adenosine | cytosol | 3.1.3.5 | (lp_2235) or (lp_3400) | -
Adenosine deaminase | H2O + H+ + Adenosine → Ammonium + Inosine | cytosol | 3.5.4.4 | lp_0696 | -
Adenosine hydrolase | H2O + Adenosine → Adenine + D-Ribose | cytosol | 3.2.2.1, 3.2.2.7, 3.2.2.8 | lp_0363 | -
Adenosine kinase | ATP C10H12N5O13P3 + Adenosine → ADP C10H12N5O10P2 + H+ + AMP C10H12N5O7P | cytosol | 2.7.1.20, 2.7.1.74 | (lp_1011) or (lp_1329) or (lp_1058) or (lp_2096) | -
Methylmalonate semialdehyde dehydrogenase | CoA + NAD+ + 2-Methyl-3-oxopropanoate → Propanoyl-CoA + NADH + CO2 | cytosol | 1.2.1.27 | lp_3092 | -
Phosphate acetyltransferase | Propanoyl-CoA + Phosphate → CoA + Propanoyl phosphate | cytosol | 2.3.1.222, 2.3.1.8 | lp_0807 | -
Propionate kinase | ADP C10H12N5O10P2 + Propanoyl phosphate ⇌ ATP C10H12N5O13P3 + Propionate (n-C3:0) | cytosol | 2.7.2.15 | (lp_0210) or (lp_2242) or (lp_0310) | -
Acetyl-CoA synthase (propionate) | Propionate (n-C3:0) + ATP C10H12N5O13P3 + CoA → Propanoyl-CoA + AMP C10H12N5O7P + Diphosphate | cytosol | 6.2.1.17 | (lp_0578) or (lp_0581) or (lp_2019) | -
Methylmalonate-semialdehyde dehydrogenase (propanol) | CoA + Propanal + NAD+ ⇌ NADH + H+ + Propanoyl-CoA | cytosol | 1.2.1.87 | (lp_0329) or (lp_3092) | -
Propionyl-CoA carboxylase | Propanoyl-CoA + ATP C10H12N5O13P3 + Bicarbonate → H+ + Phosphate + ADP C10H12N5O10P2 + (S)-Methylmalonyl-CoA | cytosol | 6.4.1.3 | (lp_1679 and lp_1676) or (lp_1679 and lp_0362) or (lp_1676 and lp_0591) or (lp_0362 and lp_0591) | -
Methylmalonate-semialdehyde dehydrogenase (malonic semialdehyde) | Malonate semialdehyde + NAD+ + CoA → CO2 + Acetyl-CoA + NADH | cytosol | 1.2.1, 1.2.1.18, 1.2.1.27 | lp_3092 | -
Acyl-CoA dehydrogenase (tetradecanoyl-CoA) | FAD + Tetradecanoyl-CoA (n-C14:0CoA) ⇌ Trans-Tetradec-2-enoyl-CoA + FADH2 | cytosol | 1.3.3.6, 1.3.8.7, 1.3.8.8 | lp_0163 | -
Diacylglycerol kinase (n-C16:0) | ATP C10H12N5O13P3 + 1,2-Diacyl-sn-glycerol (dihexadecanoyl, n-C16:0) → ADP C10H12N5O10P2 + 1,2-dihexadecanoyl-sn-glycerol 3-phosphate + H+ | cytosol | 2.7.1.107 | (lp_1968) or (lp_1150) | -
5'-nucleotidase (dUMP) | H2O + DUMP C9H11N2O8P → Phosphate + Deoxyuridine | periplasm | 3.1.3.5, 3.1.3.89 | lp_2237 | -
GTP cyclohydrolase II (25drapp) | 3 H2O + GTP C10H12N5O14P3 → Formate + Diphosphate + 2 H+ + 2,5-Diamino-6-(ribosylamino)-4-(3H)-pyrimidinone 5'-phosphate | cytosol | 3.5.4.25 | lp_1437 | -
L PipecolateNADP 2 oxidoreductase | H+ + NADPH + Delta1-Piperideine-2-carboxylate → L-pipecolic acid; piperidine-2-carboxylic acid + NADP+ | cytosol | 1.5.1.1, 1.5.1.21, 1.5.1.25 | (lp_1082) or (lp_3150) | -
D sorbitol dehydrogenase  D fructose producing | D-Sorbitol + NAD+ → H+ + NADH + D-Fructose | cytosol | 1.1.1.14, 1.1.1.15 | lp_3545 | -
3-deoxy-D-manno-octulosonic acid transferase | 2,3,2'3'-Tetrakis(beta-hydroxymyristoyl)-D-glucosaminyl-1,6-beta-D-glucosamine 1,4'-bisphosphate + CMP-3-deoxy-D-manno-octulosonate → H+ + CMP C9H12N3O8P + KDO-lipid IV(A) | cytosol | 2.4.99.12 | lp_1275 | -
3-deoxy-D-manno-octulosonic acid transferase | KDO-lipid IV(A) + CMP-3-deoxy-D-manno-octulosonate → CMP C9H12N3O8P + KDO(2)-lipid IV(A) + H+ | cytosol | 2.4.99.13 | lp_1275 | -
Lipoate-ATP adenylate transferase | ATP C10H12N5O13P3 + Lipoate → Lipoyl-AMP + Diphosphate | cytosol | 2.7.7.63, 6.3.1.20 | (lp_2734) or (lp_2643) | -
3-hydroxyisobutyrate dehydrogenase | NAD+ + 3-Hydroxy-2-methylpropanoate → H+ + NADH + (S)-Methylmalonate semialdehyde | cytosol | 1.1.1.35 | lp_2548 | -
Glutamate-1-semialdehyde aminotransferase | L-Glutamate 1-semialdehyde ⇌ 5-Amino-4-oxopentanoate | cytosol | 5.4.3.8 | lp_0531 | -
Xylulokinase | ATP C10H12N5O13P3 + D-Xylulose → ADP C10H12N5O10P2 + H+ + D-Xylulose 5-phosphate | cytosol | 2.7.1.17 | lp_1250 | -
NAD diphosphatase | H2O + NAD+ → NMN C11H14N2O8P + AMP C10H12N5O7P + 2 H+ | cytosol | 3.6.1.22, 3.6.1.9 | (lp_1145) or (lp_3123) | -
Nicotinamide ribonucleotide phosphohydrolase | H2O + NMN C11H14N2O8P → N Ribosylnicotinamide C11H15N2O5 + Phosphate | cytosol | 3.1.3.-, 3.1.3.5 | lp_3400 | -
Nicotinamide-nucleotide adenylyltransferase | H+ + ATP C10H12N5O13P3 + NMN C11H14N2O8P → NAD+ + Diphosphate | cytosol | 2.7.7.1, 2.7.7.18 | lp_1530 | -
Pyrroline-5-carboxylate reductase(nadh) | 1-Pyrroline-5-carboxylate + NADH + 2 H+ → NAD+ + L-Proline | cytosol | 1.5.1.2, 1.5.99.8 | lp_0561 | -
1-pyrroline-5-carboxylate dehydrogenase | 2 H2O + 1-Pyrroline-5-carboxylate + NAD+ → H+ + L-Glutamate + NADH | cytosol | 1.2.1.88, 1.5.1.12 | lp_3092 | -
Pyrroline-5-carboxylate reductase | NADPH + 1-Pyrroline-5-carboxylate + 2 H+ → NADP+ + L-Proline | cytosol | 1.5.1.2 | lp_0561 | -
3-Oxo-pimeloyl-[ACP] methyl ester dehydratase | 3-Hydroxypimeloyl-[acyl-carrier protein] methyl ester → H2O + Enoylpimeloyl-[acyl-carrier protein] methyl ester | cytosol | 4.2.1.59 | lp_1670 | -
Enoylpimeloyl-[ACP] methyl ester reductase | Enoylpimeloyl-[acyl-carrier protein] methyl ester + NADPH + H+ → Pimeloyl-[acyl-carrier protein] methyl ester + NADP+ | cytosol | 1.3.1.10 | lp_1681 | -
Pimeloyl-[ACP] methyl ester esterase | H2O + Pimeloyl-[acyl-carrier protein] methyl ester → Methanol + Pimeloyl-[acyl-carrier protein] | cytosol | 3.1.1.85 | lp_0122 | -
Alcohol dehydrogenase (methanol) | Methanol + NAD+ ⇌ H+ + Formaldehyde + NADH | cytosol | 1.1.1.244 | lp_3578 | -
Aldehyde dehydrogenase  formaldehyde  NAD | NAD+ + H2O + Formaldehyde → 2 H+ + Formate + NADH | cytosol | 1.2.1.46 | (lp_2873) or (lp_1665) or (lp_3054) or (lp_0047) or (lp_3092) | -
Acyl-CoA dehydrogenase (octanoyl-CoA) | Octanoyl-CoA (n-C8:0CoA) + FAD ⇌ FADH2 + Trans-Oct-2-enoyl-CoA | cytosol | 1.3.3.6, 1.3.8.7, 1.3.8.8 | lp_0163 | -
Allantoinase | Allantoin + H2O → H+ + Allantoate | cytosol | 3.5.2.5 | lp_2702 | -
3R  3 Hydroxyacyl CoANADP oxidoreductase | 3-Oxodecanoyl-CoA + NADPH + H+ ⇌ (R)-Hydroxydecanoyl-CoA + NADP+ | cytosol | 1.1.1.36 | lp_1674 | -
Enoyl-[acyl-carrier-protein] reductase (NADH) (n-C16:1) | H+ + NADH + Trans-3-cis-9-palmitoleoyl-[acyl-carrier protein] → NAD+ + Cis-hexadec-9-enoyl-[acyl-carrier protein] (n-C16:1) | cytosol | 1.3.1.9 | (lp_0912) or (lp_1681) | -
1D-myo-Inositol 4-phosphate phosphohydrolase | H2O + 1D-myo-Inositol 4-phosphate → Myo-Inositol + Phosphate | cytosol | 3.1.3.25 | lp_2147 | -
Glycine-cleavage complex | Dihydrolipolprotein H2S2X + NAD+ → NADH + Lipoylprotein S2X + H+ | cytosol | 1.8.1.4 | lp_2151 | -
Methylthioadenosine nucleosidase | 5-Methylthioadenosine + H2O → 5-Methylthio-D-ribose + Adenine | cytosol | 3.2.2.16, 3.2.2.9 | lp_2181 | -
Malonic semialdehyde reductase | H+ + Malonate semialdehyde + NADPH → NADP+ + 3-Hydroxypropanoate | cytosol | 1.1.1.-, 1.1.1.298 | (lp_3096) or (lp_3026) or (lp_3110) or (lp_2851) or (lp_2568) or (lp_2089) | -
Glutaminase | H2O + L-Glutamine → Ammonium + L-Glutamate | periplasm | 1.4.1.13, 1.4.7.1, 3.5.1.2 | lp_2738 | -
Alanyl aminopeptidase (cys-gly) | H2O + Cys Gly C5H10N2O3S → L-Cysteine + Glycine | cytosol | 3.4.11.1, 3.4.11.2, 3.4.11.23 | (lp_2326) or (lp_2180) or (lp_0937) | -
Cytidine hydrolase | Cytidine + H2O → Cytosine + D-Ribose | cytosol | 3.2.2.3, 3.2.2.8 | (lp_0363) or (lp_3615) | -
Cytosine deaminase | Cytosine + H+ + H2O → Ammonium + Uracil | cytosol | 3.5.4.1 | lp_0696 | -
Pyridoxine 5-phosphate phosphatase | Pyridoxine 5'-phosphate + H2O → Phosphate + Pyridoxine | cytosol | 3.1.3.74 | (lp_2759) or (lp_0475) or (lp_0397) | -
3-Methylbutanoyl-CoA:(acceptor) 2,3-oxidoreductase | FAD + Isovaleryl-CoA ⇌ FADH2 + 3-Methylbut-2-enoyl-CoA | cytosol | 1.3.8.4, 1.3.8.7, 1.3.99.10 | lp_0163 | -
Hydroxymethylglutaryl CoA reductase | 2 NADP+ + CoA + R Mevalonate C6H11O4 ⇌ 2 H+ + 2 NADPH + Hydroxymethylglutaryl CoA C27H39N7O20P3S | cytosol | 1.1.1.34 | lp_0447 | -
Thiamine diphosphokinase | ATP C10H12N5O13P3 + Thiamin → H+ + Thiamine diphosphate + AMP C10H12N5O7P | cytosol | 2.7.6.2 | lp_1622 | -
Arabinose reductase | L-Arabinose + NADPH + H+ → L Arabinitol C5H12O5 + NADP+ | cytosol | 1.1.1.2, 1.1.1.21 | lp_3403 | -
Raffinose hydrolyzing enzyme | H2O + Raffinose C18H32O16 → Melibiose C12H22O11 + D-Fructose | cytosol | 3.2.1.26 | lp_0187 | -
Maltodextrin phosphorylase (maltoheptaose) | Phosphate + Maltoheptaose ⇌ D-Glucose 1-phosphate + Maltohexaose | cytosol | 2.4.1.1 | lp_0024 | -
Glucose-1-phosphate adenylyltransferase | H+ + D-Glucose 1-phosphate + ATP C10H12N5O13P3 → ADPglucose C16H23N5O15P2 + Diphosphate | cytosol | 2.7.7.27 | (lp_0021) or (lp_0022) or (lp_0022 and lp_0021) or (lp_0757) | -
ADPglucose diphosphatase | H2O + ADPglucose C16H23N5O15P2 → AMP C10H12N5O7P + D-Glucose 1-phosphate + 2 H+ | cytosol | 3.6.1.13, 3.6.1.21, 3.6.1.9 | (lp_2762) or (lp_2183) | -
Maltodextrin phosphorylase (maltopentaose) | Maltopentaose + Phosphate ⇌ Maltotetraose + D-Glucose 1-phosphate | cytosol | 2.4.1.1 | lp_0024 | -
Maltodextrin phosphorylase (maltohexaose) | Maltohexaose + Phosphate ⇌ Maltopentaose + D-Glucose 1-phosphate | cytosol | 2.4.1.1 | lp_0024 | -
Maltodextrin glucosidase (maltopentaose) | H2O + Maltopentaose → Maltotetraose + D-Glucose | cytosol | 3.2.1.20, 3.2.1.74 | (lp_0025) or (lp_2757) or (lp_3534) or (lp_0263) | -
Glycogen synthase (ADPGlc) | ADPglucose C16H23N5O15P2 → H+ + ADP C10H12N5O10P2 + Glycogen C6H10O5 | cytosol | 2.4.1.21 | lp_0023 and lp_0020 | -
1,4-alpha-glucan branching enzyme (glycogen -> bglycogen) | Glycogen C6H10O5 → Branching glycogen | cytosol | 2.4.1.18 | lp_0020 | -
Glycogen phosphorylase | Branching glycogen + Phosphate → D-Glucose 1-phosphate | cytosol | 2.4.1.1 | lp_0024 | -
3R  3 Hydroxyacyl CoANADP oxidoreductase | H+ + NADPH + 3-Oxohexanoyl-CoA ⇌ (R)-Hydroxyhexanoyl-CoA + NADP+ | cytosol | 1.1.1.36 | lp_1674 | -
5'-nucleotidase (dTMP) | DTMP C10H13N2O8P + H2O → Phosphate + Thymidine C10H14N2O5 | periplasm | 3.1.3.35, 3.1.3.5, 3.1.3.89 | (lp_3400) or (lp_2237) | -
Orotidine-5'-phosphate decarboxylase | Orotidine 5'-phosphate + H+ → UMP C9H11N2O9P + CO2 | cytosol | 4.1.1.23 | lp_2698 | -
L-asparaginase | L-Asparagine + H2O → Ammonium + L-Aspartate | periplasm | 3.5.1.1, 3.5.1.38, 3.5.5.4 | lp_2738 | -
Hydroxyethylthiazole kinase | 4-Methyl-5-(2-hydroxyethyl)-thiazole + ATP C10H12N5O13P3 → ADP C10H12N5O10P2 + 4-Methyl-5-(2-phosphoethyl)-thiazole + H+ | cytosol | 2.7.1.50 | lp_0113 | -
Enoyl-[acyl-carrier-protein] reductase (NADPH) (n-C14:1) | NADPH + H+ + Trans-3-cis-7-myristoleoyl-[acyl-carrier protein] → Cis-tetradec-7-enoyl-[acyl-carrier protein] (n-C14:1) + NADP+ | cytosol | 1.3.1.10 | lp_1681 | -
1-tetradec-7-enoyl-sn-glycerol 3-phosphate O-acyltransferase (n-C14:1) | 1-tetradec-7-enoyl-sn-glycerol 3-phosphate + Cis-tetradec-7-enoyl-[acyl-carrier protein] (n-C14:1) → Acyl carrier protein + 1,2-ditetradec-7-enoyl-sn-glycerol 3-phosphate | cytosol | 2.3.1.51 | lp_2060 | -
Enoyl-[acyl-carrier-protein] reductase (NADH) (n-C14:1) | H+ + NADH + Trans-3-cis-7-myristoleoyl-[acyl-carrier protein] → NAD+ + Cis-tetradec-7-enoyl-[acyl-carrier protein] (n-C14:1) | cytosol | 1.3.1.9 | (lp_1681) or (lp_0912) | -
1D-myo-Inositol 3-phosphate phosphohydrolase | H2O + 1D-myo-Inositol 3-phosphate → Phosphate + Myo-Inositol | cytosol | 3.1.3.25 | lp_2147 | -
Acetylornithine deacetylase | N2-Acetyl-L-ornithine + H2O → Ornithine + Acetate | cytosol | 3.5.1.14, 3.5.1.16 | (lp_2855) or (lp_1923) or (lp_1664) | -
Cyclic pyranopterin monophosphate synthase | H2O + GTP C10H12N5O14P3 → Diphosphate + Cyclic pyranopterin monophosphate | cytosol | 4.1.99.18 | lp_1492 and lp_1480 | -
Ribonucleoside triphosphate reductase  GTP | Reduced thioredoxin + GTP C10H12N5O14P3 → DGTP C10H12N5O13P3 + Oxidized thioredoxin + H2O | cytosol | 1.17.4.2 | (lp_2932) or (lp_2673) | -
2-dehydro-3-deoxygluconokinase | 2-Dehydro-3-deoxy-D-gluconate + ATP C10H12N5O13P3 → 2-Dehydro-3-deoxy-D-gluconate 6-phosphate + H+ + ADP C10H12N5O10P2 | cytosol | 2.7.1.178, 2.7.1.45 | lp_0253 | -
4HGLSD | NAD+ + H2O + L 4 Hydroxyglutamate semialdehyde C5H9NO4 ⇌ NADH + L erythro 4 Hydroxyglutamate C5H8NO5 + 2 H+ | cytosol | 1.2.1, 1.2.1.88 | lp_3092 | -
Acyl-CoA dehydrogenase (dodecanoyl-CoA) | FAD + Dodecanoyl-CoA (n-C12:0CoA) ⇌ Trans-Dodec-2-enoyl-CoA + FADH2 | cytosol | 1.3.3.6, 1.3.8.7, 1.3.8.8 | lp_0163 | -
Sulfate adenylyltransferase | H+ + ATP C10H12N5O13P3 + Sulfate → Adenosine 5'-phosphosulfate + Diphosphate | cytosol | 2.7.7.4 | lp_1378 | -
Dihydropteridine reductase | 3 H+ + 6,7-Dihydropteridine + NADPH → NADP+ + 5,6,7,8-tetrahydropteridine | cytosol | 1.5.1.34 | (lp_0062) or (lp_2590) or (lp_2968) | -
3,4-Dihydroxyphenylethyleneglycol NAD+ oxidoreductase | NADH + H+ + 3,4-Dihydroxymandelaldehyde ⇌ 3,4-Dihydroxyphenylethyleneglycol + NAD+ | cytosol | 1.1.1.1 | lp_3054 | -
Raffinose hydrolase | H2O + Raffinose C18H32O16 → D-Fructose + Melibiose C12H22O11 | periplasm | 3.2.1.26 | lp_0187 | -
Succinyl-diaminopimelate desuccinylase | N-Succinyl-LL-2,6-diaminoheptanedioate + H2O → LL-2,6-Diaminoheptanedioate + Succinate | cytosol | 3.5.1.18 | (lp_2855) or (lp_1923) or (lp_1321) or (lp_0488) | -
Dihydroneopterin aldolase reversible | Dihydroneopterin ⇌ 6-hydroxymethyl dihydropterin + Glycolaldehyde | cytosol | 4.1.2.25 | (lp_3539) or (lp_3299) | -
6-hydroxymethyl-dihydropterin pyrophosphokinase | ATP C10H12N5O13P3 + 6-hydroxymethyl dihydropterin → H+ + 6-hydroxymethyl-dihydropterin pyrophosphate + AMP C10H12N5O7P | cytosol | 2.7.6.3 | lp_3298 | -
Dihydropteroate synthase | 6-hydroxymethyl-dihydropterin pyrophosphate + 4-Aminobenzoate → Dihydropteroate + Diphosphate | cytosol | 2.5.1.15 | lp_3294 | -
Biotin sulfoxide reductase | NADPH + D-biotin d-sulfoxide + H+ → Biotin + NADP+ + H2O | cytosol | 1.-.-.- | lp_1497 | -
Biotin acetyl CoA carboxylase ligase | Biotin + H+ + ATP C10H12N5O13P3 → Diphosphate + Biotinyl 5 AMP C20H27N7O9PS | cytosol | 6.2.1.11, 6.3.4.10, 6.3.4.11 | (lp_0337) or (lp_0854) | -
Nucleoside-diphosphate kinase (ATP:GDP) | ATP C10H12N5O13P3 + GDP C10H12N5O11P2 ⇌ GTP C10H12N5O14P3 + ADP C10H12N5O10P2 | cytosol | 2.7.4.6 | (lp_0242) or (lp_1058) or (lp_1897) | -
Imidazole acetaldeyde dehydrogenase | NAD+ + H2O + Imidazole-4-acetaldehyde → 2 H+ + NADH + Imidazole-4-acetate | cytosol | 1.2.1.3 | lp_0047 | -
MUCCY kt | Cis,cis-Butadiene-1,2,4-tricarboxylate + H+ → 4-Carboxymuconolactone | cytosol | 5.5.1.2 | lp_3269 | -
4CMLCL kt | H+ + 4-Carboxymuconolactone → 5-Oxo-4,5-dihydrofuran-2-acetate + CO2 | cytosol | 4.1.1.44 | lp_2852 | -
3-oxoadipate enol-lactone hydrolase | 5-Oxo-4,5-dihydrofuran-2-acetate + H2O → H+ + 3-Oxoadipate | cytosol | 3.1.1.24 | lp_0122 | -
4 carboxymuconolactone decarboxylase | 4-Carboxymuconolactone → 5-Oxo-4,5-dihydrofuran-2-acetate + H+ + CO2 | cytosol | 4.1.1.44 | lp_2852 | -
UDPglucose pyrophosphohydrolase | H2O + UDPglucose → UMP C9H11N2O9P + 2 H+ + D-Glucose 1-phosphate | periplasm | 3.6.1.45, 3.6.1.8, 3.6.1.9 | lp_2237 | -
5'-nucleotidase (UMP) | H2O + UMP C9H11N2O9P → Uridine + Phosphate | periplasm | 3.1.3.5 | (lp_3400) or (lp_2237) | -
Choline dehydrogenase | NAD+ + Choline C5H14NO → Betaine aldehyde + NADH + H+ | cytosol | 1.1.1, 1.1.1.1 | (lp_3662) or (lp_3051) | -
Betaine-aldehyde dehydrogenase | NAD+ + H2O + Betaine aldehyde → Glycine betaine + 2 H+ + NADH | cytosol | 1.2.1.8 | lp_3092 | -
Betaine-aldehyde dehydrogenase | H2O + NADP+ + Betaine aldehyde → 2 H+ + Glycine betaine + NADPH | cytosol | 1.2.1.8 | lp_3092 | -
Dihydroxyacetone kinase | Dihydroxyacetone + ATP C10H12N5O13P3 → H+ + ADP C10H12N5O10P2 + Dihydroxyacetone phosphate | cytosol | 2.7.1.29 | (lp_1103) or (lp_0168) | -
Phosphoglycolate phosphatase | 2-Phosphoglycolate + H2O → Phosphate + Glycolate C2H3O3 | cytosol | 3.1.3.18 | (lp_3544) or (lp_0872) or (lp_3078) or (lp_1932) | -
Glycolate oxidase | O2 + Glycolate C2H3O3 → Glyoxylate + Hydrogen peroxide | cytosol | 1.1.3.15 | lp_0291 | -
Glyoxylate dehydrogenase | O2 + H2O + Glyoxylate ⇌ H+ + Hydrogen peroxide + Oxalate | cytosol | 1.2.3.5 | lp_1732 | -
Glycolate dehydrogenase (NADP) | NADPH + H+ + Glyoxylate → NADP+ + Glycolate C2H3O3 | cytosol | 1.1.1.79 | lp_0785 | -
Glycolate dehydrogenase (NAD) | H+ + NADH + Glyoxylate → NAD+ + Glycolate C2H3O3 | cytosol | 1.1.1.26, 1.1.1.29, 1.1.1.79 | (lp_0785) or (lp_2548) | -
Glyoxalate carboligase | 2 Glyoxylate + H+ → CO2 + 2-Hydroxy-3-oxopropanoate | cytosol | 4.1.1.47 | lp_1005 | -
5-amino-6-(5-phosphoribosylamino)uracil reductase | NADPH + H+ + 5-Amino-6-(5'-phosphoribosylamino)uracil → 5-Amino-6-(5'-phosphoribitylamino)uracil + NADP+ | cytosol | 1.1.1.193 | lp_1438 and lp_1436 | -
Pyrimidine phosphatase | H2O + 5-Amino-6-(5'-phosphoribitylamino)uracil → Phosphate + 4-(1-D-Ribitylamino)-5-aminouracil | cytosol | 3.1.3.-, 3.1.3.104 | (lp_0395) or (lp_2913) or (lp_1438 and lp_1436) | -
Enoyl-[acyl-carrier-protein] reductase (NADH) (n-C4:0) | NADH + H+ + But-2-enoyl-[acyl-carrier protein] → Butyryl-ACP (n-C4:0ACP) + NAD+ | cytosol | 2.3.1.- | (lp_1681) or (lp_0912) | -
Enoyl-[acyl-carrier-protein] reductase (NADPH) (n-C4:0) | H+ + NADPH + But-2-enoyl-[acyl-carrier protein] → NADP+ + Butyryl-ACP (n-C4:0ACP) | cytosol | 2.3.1.86 | lp_1681 | -
NAD kinase | ATP C10H12N5O13P3 + NAD+ → ADP C10H12N5O10P2 + H+ + NADP+ | cytosol | 2.7.1.23 | lp_2222 | -
Nucleoside-diphosphate kinase (ATP dIDP) | ATP C10H12N5O13P3 + DIDP; 2'-deoxyinosine-5'-diphosphate(3-) ⇌ ADP C10H12N5O10P2 + DITP(4-) | cytosol | 2.7.4.6 | lp_0242 | -
Folate reductase | Folate + NADPH → 7,8-Dihydrofolate + NADP+ | cytosol | 1.5.1.3 | lp_1869 | -
Protoporphyrinogen oxidase (aerobic) | 1.5 O2 + Protoporphyrinogen IX → Protoporphyrin + 3 H2O | cytosol | 1.3.3.4 | lp_2377 | -
Ferrochelatase | Fe2+ + Protoporphyrin → 2 H+ + Protoheme C34H30FeN4O4 | cytosol | 4.99.1.1 | (lp_3430) or (lp_1296) | -
Cytidine kinase (GTP) | Cytidine + GTP C10H12N5O14P3 → CMP C9H12N3O8P + H+ + GDP C10H12N5O11P2 | cytosol | 2.7.1.213, 2.7.1.48 | lp_1562 | -
ATP:cytidine 5'-phosphotransferase | Cytidine + ATP C10H12N5O13P3 → ADP C10H12N5O10P2 + H+ + CMP C9H12N3O8P | cytosol | 2.7.1.213, 2.7.1.48 | lp_1562 | -
Enoyl-[acyl-carrier-protein] reductase (NADH) (n-C18:0) | NADH + Trans-octadec-2-enoyl-[acyl-carrier protein] + H+ → NAD+ + Octadecanoyl-ACP (n-C18:0ACP) | cytosol | 1.3.1.9 | (lp_0912) or (lp_1681) | -
1-octadecanoyl-sn-glycerol 3-phosphate O-acyltransferase (n-C18:0) | 1-octadecanoyl-sn-glycerol 3-phosphate + Octadecanoyl-ACP (n-C18:0ACP) → 1,2-dioctadecanoyl-sn-glycerol 3-phosphate + Acyl carrier protein | cytosol | 2.3.1.51 | lp_2060 | -
Glycerol-3-phosphate acyltransferase (C18:0) | Glycerol 3-phosphate + Octadecanoyl-ACP (n-C18:0ACP) → Acyl carrier protein + 1-octadecanoyl-sn-glycerol 3-phosphate | cytosol | 2.3.1.15 | (lp_1842) or (lp_1628) | -
Enoyl-[acyl-carrier-protein] reductase (NADPH) (n-C18:0) | Trans-octadec-2-enoyl-[acyl-carrier protein] + NADPH + H+ → NADP+ + Octadecanoyl-ACP (n-C18:0ACP) | cytosol | 1.3.1.10 | lp_1681 | -
L-arabinose isomerase | L-Arabinose ⇌ L-Ribulose | cytosol | 5.3.1.4, 5.3.1.5 | lp_3554 | -
L-ribulokinase (L-ribulose) | L-Ribulose + ATP C10H12N5O13P3 → H+ + L-Ribulose 5-phosphate + ADP C10H12N5O10P2 | cytosol | 2.7.1.16 | lp_3556 | -
3R  3 Hydroxyacyl CoANADP oxidoreductase | NADPH + 3-Oxooctanoyl-CoA + H+ ⇌ NADP+ + (R)-Hydroxyoctanoyl-CoA | cytosol | 1.1.1.36 | lp_1674 | -
B-galactosidase | Lactose C12H22O11 + H2O → D-Galactose + D-Glucose | cytosol | 3.2.1.108, 3.2.1.23 | (lp_3469) or (lp_3483) | -
5'-nucleotidase (dCMP) | H2O + DCMP C9H12N3O7P → Deoxycytidine + Phosphate | periplasm | 3.1.3.5, 3.1.3.89 | (lp_3400) or (lp_2237) | -
5-Methylcytosine aminohydrolase | H+ + H2O + 5-Methylcytosine ⇌ Ammonium + Thymine C5H6N2O2 | cytosol | 3.5.4.1 | lp_0696 | -
Galactitol-1-phosphate dehydrogenase | Galactitol 1-phosphate + NAD+ ⇌ D-Tagatose 6-phosphate + H+ + NADH | cytosol | 1.1.1.251, 1.1.1. | lp_3545 | -
Phosphofructokinase | D-Tagatose 6-phosphate + ATP C10H12N5O13P3 → ADP C10H12N5O10P2 + D-Tagatose 1,6-biphosphate + H+ | cytosol | 2.7.1.11, 2.7.1.144, 2.7.1.56 | (lp_1898) or (lp_2096) | -
Dihydropteridine reductase (NADH) | 3 H+ + NADH + 6,7-Dihydropteridine → NAD+ + 5,6,7,8-tetrahydropteridine | cytosol | 1.5.1.34 | (lp_0062) or (lp_2590) or (lp_2968) | -
Aldose-1-epimerase | Beta D-Galactose → D-Galactose | periplasm | 5.1.3.3 | (lp_0826) or (lp_3487) or (lp_1731) | -
Aldehyde dehydrogenase (indole-3-acetaldehyde, NAD) | NAD+ + Indole 3 acetaldehyde C10H9NO + H2O → 2 H+ + NADH + Indole 3 acetate C10H8NO2 | cytosol | 1.2.1.3 | lp_0047 | -
Homoserine dehydrogenase (NADPH) | NADP+ + L-Homoserine ⇌ NADPH + L-Aspartate 4-semialdehyde + H+ | cytosol | 1.1.1.3 | (lp_0571) or (lp_2535) or (lp_0979) or (lp_2308) | -
Homoserine dehydrogenase  NADH   irreversible | L-Aspartate 4-semialdehyde + H+ + NADH ⇌ L-Homoserine + NAD+ | cytosol | 1.1.1.3 | (lp_0571) or (lp_2535) | -
Homoserine kinase | ATP C10H12N5O13P3 + L-Homoserine → ADP C10H12N5O10P2 + O-Phospho-L-homoserine + H+ | cytosol | 2.7.1.39 | lp_0572 | -
Threonine synthase | O-Phospho-L-homoserine + H2O → L-Threonine + Phosphate | cytosol | 4.2.3.1 | lp_2758 | -
Threonine aldolase | L-Threonine → Glycine + Acetaldehyde | cytosol | 4.1.2.48, 4.1.2.5 | lp_2375 | -
L-threonine deaminase | L-Threonine → Ammonium + 2-Oxobutanoate | cytosol | 4.3.1.19 | (lp_2776) or (lp_0506) | -
2-Oxobutanoate formate lyase | CoA + 2-Oxobutanoate → Propanoyl-CoA + Formate | cytosol | 2.3.1, 2.3.1.54 | lp_3314 and lp_3313 | -
Trans-4-Hydroxy-L-proline:NAD+ 5-oxidoreductase Arginine and proline metabolism EC:1.5.1.2 | Trans 4 Hydroxy L proline C5H9NO3 + NAD+ ⇌ 2 H+ + NADH + L 1 Pyrroline 3 hydroxy 5 carboxylate C5H6NO3 | cytosol | 1.5.1.12, 1.5.1.2 | lp_3092 | -
L hydroxyproline reductase  NADP | 2 H+ + NADPH + L 1 Pyrroline 3 hydroxy 5 carboxylate C5H6NO3 → NADP+ + Trans 4 Hydroxy L proline C5H9NO3 | cytosol | 1.5.1.12, 1.5.1.2 | lp_0561 | -
L hydroxyproline reductase  NAD | 2 H+ + L 1 Pyrroline 3 hydroxy 5 carboxylate C5H6NO3 + NADH → Trans 4 Hydroxy L proline C5H9NO3 + NAD+ | cytosol | 1.5.1.12, 1.5.1.2 | lp_0561 | -
L-1-pyrroline-3-hydroxy-5-carboxylate dehydrogenase | NAD+ + L 1 Pyrroline 3 hydroxy 5 carboxylate C5H6NO3 + 2 H2O → L erythro 4 Hydroxyglutamate C5H8NO5 + H+ + NADH | cytosol | 1.2.1.88, 1.5.1, 1.5.1.12 | lp_3092 | -
Butyryl-coA reductase (NADH) | Butanoyl-CoA + NADH + H+ ⇌ CoA + NAD+ + Butanal C4H8O | cytosol | 1.2.1.10, 1.2.1.57, 1.2.1.87 | lp_3662 | -
5'-nucleotidase (dAMP) | H2O + DAMP C10H12N5O6P → Deoxyadenosine + Phosphate | cytosol | 3.1.3.5, 3.1.3.89 | (lp_3400) or (lp_0771) | -
Deoxyadenosine kinase | ATP C10H12N5O13P3 + Deoxyadenosine → H+ + DAMP C10H12N5O6P + ADP C10H12N5O10P2 | cytosol | 2.7.1.145, 2.7.1.74, 2.7.1.76 | (lp_1011) or (lp_1329) | -
Acyl-CoA dehydrogenase (butanoyl-CoA) | Butanoyl-CoA + FAD ⇌ FADH2 + Crotonoyl-CoA | cytosol | 1.3.3.6, 1.3.8.1, 1.3.8.7 | lp_0163 | -
Acyl-CoA dehydrogenase (butanoyl-CoA) | H+ + Crotonoyl-CoA + NADH ⇌ NAD+ + Butanoyl-CoA | cytosol | 1.3.1.44, 1.3.1.9, 1.3.99.2 | lp_0163 | -
Phosphate butyryltransferase | Butanoyl-CoA + Phosphate ⇌ CoA + Butanoyl phosphate | cytosol | 2.3.1.19 | lp_0807 | -
Glycerol-3-phosphatase | Glycerol 3-phosphate + H2O → Glycerol + Phosphate | cytosol | 3.1.3.2, 3.1.3.21 | (lp_0395) or (lp_2913) or (lp_2235) | -
Glycerol kinase | ATP C10H12N5O13P3 + Glycerol → Glycerol 3-phosphate + ADP C10H12N5O10P2 + H+ | cytosol | 2.7.1.30 | (lp_0370) or (lp_0834) | -
Acyl-CoA dehydrogenase (hexanoyl-CoA) | Hexanoyl-CoA (n-C6:0CoA) + FAD ⇌ Trans-Hex-2-enoyl-CoA + FADH2 | cytosol | 1.3.99.3 | lp_0163 | -
Acyl-CoA dehydrogenase (hexanoyl-CoA) | H+ + NADH + Trans-Hex-2-enoyl-CoA → Hexanoyl-CoA (n-C6:0CoA) + NAD+ | cytosol | 1.3.1.44 | lp_0163 | -